AGORA2 Enterococcus faecalis T21, a genome-scale metabolic model of Enterococcus faecalis T21: subsystems with one or two reactions

Benzoate degradation
- 2-Hydroxymuconate ⇌ 4-Oxalocrotonate in the cytosol. 4-oxalocrotonate tautomerase (EC 5.3.2.6), encoded by UMW_RS15765.

Aminobenzoate degradation
- 4-nitrophenyl phosphate(2-) + Water → proton + hydrogenphosphate + 4-Hydroxynitrobenzene, p-Nitrophenol in the cytosol. 4-Nitrophenyl phosphate phosphohydrolase (EC 3.1.3.1, 3.1.3.2, 3.1.3.41), encoded by UMW_RS16250.

Ascorbate and aldarate metabolism
- L-ascorbate-6-phosphate + Water → 3-keto-L-gulonate-6-phosphate + proton in the cytosol. L-ascorbate 6-phosphate lactonase (EC 3.1.1.-), encoded by UMW_RS08795.

Beta-alanine metabolism
- L-aspartate + proton → beta-alanine + Carbon dioxide in the cytosol. Aspartate 1-Decarboxylase (EC 4.1.1.11, 4.1.1.15), encoded by 1158669.3.1693.peg.

Biotin metabolism
- Holocarboxylase (biotin covalent bound to Lys residue of apoC) + ATP + Bicarbonate → ADP + Carboxybiotin-carboxyl-carrier protein + proton + hydrogenphosphate in the cytosol. biotin-carboxyl-carrier-protein:carbon-dioxide ligase (ADP-forming), encoded by UMW_RS15865 and UMW_RS17550 and unknown gene and UMW_RS15875.

Nucleotide sugar metabolism
- dTTP + D-Glucose 1-phosphate + proton → dTDP-glucose(2-) + Diphosphate in the cytosol. Glucose-1-Phosphate Thymidylyltransferase (EC 2.7.7.24), encoded by UMW_RS13230.
- dTDP-glucose(2-) → dTDP-4-dehydro-6-deoxy-alpha-D-glucose(2-) + Water in the cytosol. DTDPglucose 4, 6-Dehydratase (EC 4.2.1.46), encoded by UMW_RS13220.

Heparan sulfate degradation
- Water + Lactulose → D-Fructose + D-Galactose in the cytosol. B-galactosidase (Lactulose), encoded by 1158669.3.1687_15.peg.

tRNA Charging
- L-Glutamyl-tRNA(Glu) + proton + Nicotinamide adenine dinucleotide phosphate - reduced → L-Glutamate 1-semialdehyde + Nicotinamide adenine dinucleotide phosphate + tRNA (Glu) in the cytosol. glutamyl-tRNA reductase (EC 1.2.1.70), no gene assigned.
- ATP + L-glutamate + tRNA (Glu) → AMP + L-Glutamyl-tRNA(Glu) + Diphosphate in the cytosol. Glutamyl-tRNA synthetase (EC 6.1.1.17), encoded by UMW_RS03900.

Tetrahydrobiopterin metabolism
- GTP + Water → 7,8-dihydroneopterin 3-triphosphate(4-) + Formate + proton in the cytosol. GTP Cyclohydrolase I (EC 3.5.4.16), encoded by 1158669.3.2825_1.peg.

Miscellaneous
- Carbon dioxide + Water ⇌ proton + Bicarbonate in the cytosol. Carboxylic Acid Dissociation (EC 4.2.1.1), no gene assigned.

Selenoamino acid metabolism
- Water + selenomethionine ⇌ 2-Oxobutanoate + Methaneselenol + Ammonium in the cytosol. Cystathionine Gamma-Lyase (EC 4.4.1.1), encoded by 1158669.3.275.peg.
- ATP + Water + Selenide → AMP + hydrogenphosphate + Selenophosphate in the cytosol. Selenophosphate Synthase (EC 2.7.9.3), encoded by UMW_RS14390.

Biosynthesis of siderophore group nonribosomal peptides
- Water + Isochorismate → 2,3-Dihydro-2,3-dihydroxybenzoate + Pyruvate in the cytosol. isochorismatase (EC 3.3.2.1), encoded by UMW_RS05620 or UMW_RS16805.

Unassigned
- proton + Oxaloacetate → Carbon dioxide + Pyruvate in the cytosol. Oxaloacetate Decarboxylase (EC 1.1.1.38, 1.1.1.40, 4.1.1.-, 4.1.1.3), encoded by UMW_RS03610 or UMW_RS03650 or UMW_RS03645 or UMW_RS03605.
- ATP + D-glycerate → 3-Phospho-D-glycerate + ADP + proton in the cytosol. ATP:(R)-Glycerate 3-Phosphotransferase Ec:2.7.1.31, encoded by UMW_RS14745.

Oxidative phosphorylation
- Water + Diphosphate → proton + 2 hydrogenphosphate in the cytosol. Inorganic Diphosphatase (EC 3.6.1.1), encoded by UMW_RS10885.

Lipoate metabolism
- ATP + Lipoate ⇌ lipoyl-AMP(1-) + Diphosphate in the cytosol. RE1944 (EC 2.3.1.65), encoded by UMW_RS15195 or UMW_RS06400.

Lipopolysaccharide biosynthesis
- dTDP-4-dehydro-6-deoxy-L-mannose(2-) + proton + Nicotinamide adenine dinucleotide phosphate - reduced ⇌ dTDP-L-rhamnose + Nicotinamide adenine dinucleotide phosphate in the cytosol. dTDP-4-dehydrorhamnose reductase, reversible (EC 1.1.1.133), encoded by UMW_RS13215.

Others
- Water + Peptide-L-methionine + Oxidized thioredoxin ⇌ Peptide-L-methionine (R)-S-oxide + Reduced thioredoxin in the cytosol. Peptide-methionine thioredoxin-disulfide S-oxidoreductase, encoded by UMW_RS17135.

Sulfur metabolism
- proton + Nicotinamide adenine dinucleotide phosphate - reduced + Oxidized thioredoxin ⇌ Nicotinamide adenine dinucleotide phosphate + Reduced thioredoxin in the cytosol. Thioredoxin reductase (EC 1.8.1.9), encoded by UMW_RS15990 or UMW_RS09865.